One subsystem of blankName (saracardoso/Metabolic_Models), a genome-scale metabolic model of Homo sapiens: 169 reactions and 205 genes (part 2 of 2).

84. MAR01158, EC 6.2.1.3
   5-oxo-12(R)-hydroxy-eicosa-(8E,10E,14Z)-trienoyl-CoA + AMP + PPi => 6,7-dihydro-5-oxo-LTB4 + ATP + CoA  (mitochondria)
   Genes: ACSL4 or ACSBG1 or ACSL3 or ACSBG2 or SLC27A2 or ACSL1 or ACSL6 or ACSL5 or MEIKIN
   Evidence: PMID 9784915
   MetaNetX MNXR103874 Closed in the default model.

85. MAR01159, EC 6.2.1.3
   5-oxo-12(R)-hydroxy-eicosa-(8E,10E,14Z)-trienoyl-CoA + AMP + PPi => 6,7-dihydro-5-oxo-LTB4 + ATP + CoA  (endoplasmic reticulum)
   Genes: ACSL4 or ACSBG1 or ACSL3 or ACSBG2 or SLC27A2 or ACSL1 or ACSL6 or ACSL5 or MEIKIN
   Evidence: PMID 9784915
   MetaNetX MNXR103874 Closed in the default model.

86. MAR01160, EC 6.2.1.3
   5-oxo-12(R)-hydroxy-eicosa-(8E,10E,14Z)-trienoyl-CoA + AMP + PPi => 6,7-dihydro-5-oxo-LTB4 + ATP + CoA  (peroxisome)
   Genes: ACSL4 or ACSBG1 or ACSL3 or ACSBG2 or SLC27A2 or ACSL1 or ACSL6 or ACSL5 or MEIKIN
   Evidence: PMID 9784915
   MetaNetX MNXR103874 Closed in the default model.

87. MAR01161, EC 1.3.3.6
   5-oxo-12(R)-hydroxy-eicosa-(8E,10E,14Z)-trienoyl-CoA + O2 => 5-oxo-12(R)-hydroxy-eicosa-(2E,8E,10E,14Z)-tetraenoyl-CoA + H2O2  (mitochondria)
   Genes: ACOX3 or ACOX1
   Evidence: PMID 7649996
   MetaNetX MNXR103872

88. MAR01163, EC 4.2.1.17
   5-oxo-12(R)-hydroxy-eicosa-(2E,8E,10E,14Z)-tetraenoyl-CoA + H2O => 3(S),12(R)-dihydroxy-5-oxo-eicosa-(8E,10E,14Z)-trienoyl-CoA  (mitochondria)
   Genes: HADHA and EHHADH and ECHS1
   Evidence: PMID 7649996
   MetaNetX MNXR103876

89. MAR01165, EC 1.1.1.35, 1.1.1.211
   3(S),12(R)-dihydroxy-5-oxo-eicosa-(8E,10E,14Z)-trienoyl-CoA + NAD+ => 3,5-dioxo-12(R)-hydroxy-eicosa-(8E,10E,14Z)-trienoyl-CoA + H+ + NADH  (mitochondria)
   Genes: HSD17B10 and HADHA and HADH
   Evidence: PMID 7649996
   MetaNetX MNXR103877

90. MAR01167, EC 2.3.1.16, 1.1.1.211
   3,5-dioxo-12(R)-hydroxy-eicosa-(8E,10E,14Z)-trienoyl-CoA + CoA => 3-oxo-10(R)-hydroxy-octadeca-(6E,8E,12Z)-trienoyl-CoA + acetyl-CoA  (mitochondria)
   Genes: HADHA and HADHB and ACAA2
   Evidence: PMID 7649996
   MetaNetX MNXR103875

91. MAR01170, EC 3.1.2.2
   3-oxo-10(R)-hydroxy-octadeca-(6E,8E,12Z)-trienoyl-CoA + H2O => 3-oxo-10(R)-hydroxy-octadeca-(6E,8E,12Z)-trienoate + CoA + H+  (mitochondria)
   Genes: ACOT7 or ACOT2 or BAAT or ACOT4 or ACOT1 or ACOT6
   Evidence: PMID 11673457
   MetaNetX MNXR103878

92. MAR01162, EC 1.3.3.6
   5-oxo-12(R)-hydroxy-eicosa-(8E,10E,14Z)-trienoyl-CoA + O2 => 5-oxo-12(R)-hydroxy-eicosa-(2E,8E,10E,14Z)-tetraenoyl-CoA + H2O2  (peroxisome)
   Genes: ACOX3 or ACOX1
   Evidence: PMID 7649996
   MetaNetX MNXR103872

93. MAR01164, EC 4.2.1.17
   5-oxo-12(R)-hydroxy-eicosa-(2E,8E,10E,14Z)-tetraenoyl-CoA + H2O => 3(S),12(R)-dihydroxy-5-oxo-eicosa-(8E,10E,14Z)-trienoyl-CoA  (peroxisome)
   Genes: HADHA and EHHADH and ECI1 and ECI2
   Evidence: PMID 7649996
   MetaNetX MNXR103876

94. MAR01166, EC 1.1.1.35, 1.1.1.211
   3(S),12(R)-dihydroxy-5-oxo-eicosa-(8E,10E,14Z)-trienoyl-CoA + NAD+ => 3,5-dioxo-12(R)-hydroxy-eicosa-(8E,10E,14Z)-trienoyl-CoA + H+ + NADH  (peroxisome)
   Genes: ACAA1 and EHHADH and HSD17B4
   Evidence: PMID 7649996
   MetaNetX MNXR103877

95. MAR01168, EC 2.3.1.16
   3,5-dioxo-12(R)-hydroxy-eicosa-(8E,10E,14Z)-trienoyl-CoA + CoA => 3-oxo-10(R)-hydroxy-octadeca-(6E,8E,12Z)-trienoyl-CoA + acetyl-CoA  (peroxisome)
   Genes: ACAA1 and MYO5B
   Evidence: PMID 7649996
   MetaNetX MNXR103875

96. MAR01171, EC 3.1.2.2
   3-oxo-10(R)-hydroxy-octadeca-(6E,8E,12Z)-trienoyl-CoA + H2O => 3-oxo-10(R)-hydroxy-octadeca-(6E,8E,12Z)-trienoate + CoA + H+  (peroxisome)
   Genes: ACOT7 or ACOT2 or BAAT or ACOT4 or ACOT1 or ACOT6
   Evidence: PMID 11673457
   MetaNetX MNXR103878

97. MAR01186
   5-oxo-(6E)-12-epi-LTB4 <=> 5-oxo-12-HETE  (cytosol)
   Evidence: PMID 1326548, 7929234

98. MAR01190, EC 1.1.1.184
   5-oxo-(6E)-12-epi-LTB4 + H+ + NADPH <=> 6-trans-12-epi-LTB4 + NADP+  (cytosol)
   Genes: DHRS4 or CBR1 or CBR3
   Evidence: PMID 9694844

99. MAR01191, EC 1.1.1.184
   5-oxo-(6E)-12-epi-LTB4 + H+ + NADPH <=> 6-trans-12-epi-LTB4 + NADP+  (mitochondria)
   Genes: DHRS4 or CBR1 or CBR3
   Evidence: PMID 9694844

100. MAR01192, EC 1.1.1.184
   5-oxo-(6E)-12-epi-LTB4 + H+ + NADPH <=> 6-trans-12-epi-LTB4 + NADP+  (peroxisome)
   Genes: DHRS4 or CBR1 or CBR3
   Evidence: PMID 9694844

101. MAR01193, EC 1.14.14.1
   5-oxo-(6E)-12-epi-LTB4 + H+ + NADPH <=> 6,7-dihydro-5-oxo-12-epi-LTB4 + NADP+  (cytosol)
   Genes: CYP3A43 or CYP2D6 or CYP3A5 or CYP2C18 or CYP2E1 or CYP2J2 or CYP19A1 or CYP1B1 or CYP2C9 or CYP2C8 or CYP1A1 or CYP1A2 or CYP4B1 or CYP2U1 or CYP3A4 or CYP3A7 or CYP2C19 or CYP2S1 or CYP4F11 or CYP4Z1 or CYP4F12 or CYP4X1 or CYP4F8 or CYP2B6 or CYP2F1 or CYP2A13 or CYP2A7 or CYP2A6 or CYP3A7-CYP3A51P
   Evidence: PMID 9694844

102. MAR01197
   6,7-dihydro-12-epi-LTB4 + NADP+ <=> 6,7-dihydro-5-oxo-12-epi-LTB4 + H+ + NADPH  (cytosol)

103. MAR01200, EC 6.2.1.3
   5-oxo-12(S)-hydroxy-eicosa-(8E,10E,14Z)-trienoyl-CoA + AMP + PPi <=> 6,7-dihydro-5-oxo-12-epi-LTB4 + ATP + CoA  (cytosol)
   Genes: ACSL4 or ACSBG1 or ACSL3 or ACSBG2 or SLC27A2 or ACSL1 or ACSL6 or ACSL5 or MEIKIN
   Evidence: PMID 9784915
   MetaNetX MNXR103884

104. MAR01194, EC 1.14.14.1
   5-oxo-(6E)-12-epi-LTB4 + H+ + NADPH <=> 6,7-dihydro-5-oxo-12-epi-LTB4 + NADP+  (mitochondria)
   Genes: CYP3A43 or CYP2D6 or CYP3A5 or CYP2C18 or CYP2E1 or CYP2J2 or CYP19A1 or CYP1B1 or CYP2C9 or CYP2C8 or CYP1A1 or CYP1A2 or CYP4B1 or CYP2U1 or CYP3A4 or CYP3A7 or CYP2C19 or CYP2S1 or CYP4F11 or CYP4Z1 or CYP4F12 or CYP4X1 or CYP4F8 or CYP2B6 or CYP2F1 or CYP2A13 or CYP2A7 or CYP2A6 or CYP3A7-CYP3A51P
   Evidence: PMID 9694844

105. MAR01198
   6,7-dihydro-12-epi-LTB4 + NADP+ <=> 6,7-dihydro-5-oxo-12-epi-LTB4 + H+ + NADPH  (mitochondria)

106. MAR01201, EC 6.2.1.3
   5-oxo-12(S)-hydroxy-eicosa-(8E,10E,14Z)-trienoyl-CoA + AMP + PPi <=> 6,7-dihydro-5-oxo-12-epi-LTB4 + ATP + CoA  (mitochondria)
   Genes: ACSL4 or ACSBG1 or ACSL3 or ACSBG2 or SLC27A2 or ACSL1 or ACSL6 or ACSL5 or MEIKIN
   Evidence: PMID 9784915
   MetaNetX MNXR103884

107. MAR01195, EC 1.14.14.1
   5-oxo-(6E)-12-epi-LTB4 + H+ + NADPH <=> 6,7-dihydro-5-oxo-12-epi-LTB4 + NADP+  (endoplasmic reticulum)
   Genes: CYP3A43 or CYP2D6 or CYP3A5 or CYP2C18 or CYP2E1 or CYP2J2 or CYP19A1 or CYP1B1 or CYP2C9 or CYP2C8 or CYP1A1 or CYP1A2 or CYP4B1 or CYP2U1 or CYP3A4 or CYP3A7 or CYP2C19 or CYP2S1 or CYP4F11 or CYP4Z1 or CYP4F12 or CYP4X1 or CYP4F8 or CYP2B6 or CYP2F1 or CYP2A13 or CYP2A7 or CYP2A6 or CYP3A7-CYP3A51P
   Evidence: PMID 9694844

108. MAR01202, EC 6.2.1.3
   5-oxo-12(S)-hydroxy-eicosa-(8E,10E,14Z)-trienoyl-CoA + AMP + PPi <=> 6,7-dihydro-5-oxo-12-epi-LTB4 + ATP + CoA  (endoplasmic reticulum)
   Genes: ACSL4 or ACSBG1 or ACSL3 or ACSBG2 or SLC27A2 or ACSL1 or ACSL6 or ACSL5 or MEIKIN
   Evidence: PMID 9784915
   MetaNetX MNXR103884

109. MAR01196, EC 1.14.14.1
   5-oxo-(6E)-12-epi-LTB4 + H+ + NADPH <=> 6,7-dihydro-5-oxo-12-epi-LTB4 + NADP+  (peroxisome)
   Genes: CYP3A43 or CYP2D6 or CYP3A5 or CYP2C18 or CYP2E1 or CYP2J2 or CYP19A1 or CYP1B1 or CYP2C9 or CYP2C8 or CYP1A1 or CYP1A2 or CYP4B1 or CYP2U1 or CYP3A4 or CYP3A7 or CYP2C19 or CYP2S1 or CYP4F11 or CYP4Z1 or CYP4F12 or CYP4X1 or CYP4F8 or CYP2B6 or CYP2F1 or CYP2A13 or CYP2A7 or CYP2A6 or CYP3A7-CYP3A51P
   Evidence: PMID 9694844

110. MAR01199
   6,7-dihydro-12-epi-LTB4 + NADP+ <=> 6,7-dihydro-5-oxo-12-epi-LTB4 + H+ + NADPH  (peroxisome)

111. MAR01203, EC 6.2.1.3
   5-oxo-12(S)-hydroxy-eicosa-(8E,10E,14Z)-trienoyl-CoA + AMP + PPi <=> 6,7-dihydro-5-oxo-12-epi-LTB4 + ATP + CoA  (peroxisome)
   Genes: ACSL4 or ACSBG1 or ACSL3 or ACSBG2 or SLC27A2 or ACSL1 or ACSL6 or ACSL5 or MEIKIN
   Evidence: PMID 9784915
   MetaNetX MNXR103884

112. MAR01204, EC 1.3.3.6
   5-oxo-12(S)-hydroxy-eicosa-(8E,10E,14Z)-trienoyl-CoA + O2 => 5-oxo-12(S)-hydroxy-eicosa-(2E,8E,10E,14Z)-tetraenoyl-CoA + H2O2  (mitochondria)
   Genes: ACOX3 or ACOX1
   Evidence: PMID 7649996
   MetaNetX MNXR103880

113. MAR01206, EC 4.2.1.17
   5-oxo-12(S)-hydroxy-eicosa-(2E,8E,10E,14Z)-tetraenoyl-CoA + H2O => 3(S),12(S)-dihydroxy-5-oxo-eicosa-(8E,10E,14Z)-trienoyl-CoA  (mitochondria)
   Genes: HADHA and EHHADH and ECHS1
   Evidence: PMID 7649996
   MetaNetX MNXR103883

114. MAR01208, EC 1.1.1.35, 1.1.1.211
   3(S),12(S)-dihydroxy-5-oxo-eicosa-(8E,10E,14Z)-trienoyl-CoA + NAD+ => 3,5-dioxo-12(S)-hydroxy-eicosa-(8E,10E,14Z)-trienoyl-CoA + H+ + NADH  (mitochondria)
   Genes: HSD17B10 and HADHA and HADH
   Evidence: PMID 7649996
   MetaNetX MNXR103879

115. MAR01210, EC 2.3.1.16, 1.1.1.211
   3,5-dioxo-12(S)-hydroxy-eicosa-(8E,10E,14Z)-trienoyl-CoA + CoA => 3-oxo-10(S)-hydroxy-octadeca-(6E,8E,12Z)-trienoyl-CoA + acetyl-CoA  (mitochondria)
   Genes: HADHA and HADHB and ACAA2
   Evidence: PMID 7649996
   MetaNetX MNXR103881

116. MAR01212, EC 3.1.2.2
   3-oxo-10(S)-hydroxy-octadeca-(6E,8E,12Z)-trienoyl-CoA + H2O => 3-oxo-10(S)-hydroxy-octadeca-(6E,8E,12Z)-trienoate + CoA + H+  (mitochondria)
   Genes: ACOT7 or ACOT2 or BAAT or ACOT4 or ACOT1 or ACOT6
   Evidence: PMID 11673457
   MetaNetX MNXR103882

117. MAR01205, EC 1.3.3.6
   5-oxo-12(S)-hydroxy-eicosa-(8E,10E,14Z)-trienoyl-CoA + O2 => 5-oxo-12(S)-hydroxy-eicosa-(2E,8E,10E,14Z)-tetraenoyl-CoA + H2O2  (peroxisome)
   Genes: ACOX3 or ACOX1
   Evidence: PMID 7649996
   MetaNetX MNXR103880

118. MAR01207, EC 4.2.1.17
   5-oxo-12(S)-hydroxy-eicosa-(2E,8E,10E,14Z)-tetraenoyl-CoA + H2O => 3(S),12(S)-dihydroxy-5-oxo-eicosa-(8E,10E,14Z)-trienoyl-CoA  (peroxisome)
   Genes: HADHA and EHHADH and ECI1 and ECI2
   Evidence: PMID 7649996
   MetaNetX MNXR103883

119. MAR01209, EC 1.1.1.35, 1.1.1.211
   3(S),12(S)-dihydroxy-5-oxo-eicosa-(8E,10E,14Z)-trienoyl-CoA + NAD+ => 3,5-dioxo-12(S)-hydroxy-eicosa-(8E,10E,14Z)-trienoyl-CoA + H+ + NADH  (peroxisome)
   Genes: ACAA1 and EHHADH and HSD17B4
   Evidence: PMID 7649996
   MetaNetX MNXR103879

120. MAR01211, EC 2.3.1.16
   3,5-dioxo-12(S)-hydroxy-eicosa-(8E,10E,14Z)-trienoyl-CoA + CoA => 3-oxo-10(S)-hydroxy-octadeca-(6E,8E,12Z)-trienoyl-CoA + acetyl-CoA  (peroxisome)
   Genes: ACAA1 and MYO5B
   Evidence: PMID 7649996
   MetaNetX MNXR103881

121. MAR01213, EC 3.1.2.2
   3-oxo-10(S)-hydroxy-octadeca-(6E,8E,12Z)-trienoyl-CoA + H2O => 3-oxo-10(S)-hydroxy-octadeca-(6E,8E,12Z)-trienoate + CoA + H+  (peroxisome)
   Genes: ACOT7 or ACOT2 or BAAT or ACOT4 or ACOT1 or ACOT6
   Evidence: PMID 11673457
   MetaNetX MNXR103882

122. MAR01245, EC 1.1.1.184
   20-COOH-10,11-dihydro-LTB4 + NADP+ => 20-COOH-LTB4 + H+ + NADPH  (mitochondria)
   Genes: DHRS4 or CBR1 or CBR3
   Evidence: PMID 9862787, 8847485
   MetaNetX MNXR103987

123. MAR01247
   20-COOH-LTB4 + CoA + FAD + H2O + NAD+ => 18-COOH-LTB4 + acetyl-CoA + FADH2 + H+ + NADH  (mitochondria)

124. MAR01249, EC 6.2.1.3
   20-COOH-LTB4 + ATP + CoA <=> 20-CoA-20-oxo-LTB4 + AMP + PPi  (mitochondria)
   Genes: ACSL4 or ACSBG1 or ACSL3 or ACSBG2 or SLC27A2 or ACSL1 or ACSL6 or ACSL5 or MEIKIN
   Evidence: PMID 9784915
   MetaNetX MNXR103965

125. MAR01253, EC 1.3.3.6
   20-CoA-20-oxo-LTB4 + O2 => (18E)-20-oxo-20-CoA-LTB4 + H2O2  (mitochondria)
   Genes: ACOX3 or ACOX1
   Evidence: PMID 12054595
   MetaNetX MNXR103964

126. MAR01255, EC 4.2.1.17
   (18E)-20-oxo-20-CoA-LTB4 + H2O => 20-CoA-20-oxo-18r-hydroxy-LTB4  (mitochondria)
   Genes: HADHA and EHHADH and ECHS1
   Evidence: PMID 12054595
   MetaNetX MNXR103966

127. MAR01257, EC 1.1.1.35, 1.1.1.211
   20-CoA-20-oxo-18r-hydroxy-LTB4 + NAD+ => 18,20-dioxo-20-CoA-LTB4 + H+ + NADH  (mitochondria)
   Genes: HSD17B10 and HADHA and HADH
   Evidence: PMID 12054595
   MetaNetX MNXR103967

128. MAR01259, EC 2.3.1.16, 1.1.1.211
   18,20-dioxo-20-CoA-LTB4 + CoA => 18-CoA-18-oxo-dinor-LTB4 + acetyl-CoA  (mitochondria)
   Genes: HADHA and HADHB and ACAA2
   Evidence: PMID 12054595
   MetaNetX MNXR103962

129. MAR01261, EC 3.1.2.2
   18-CoA-18-oxo-dinor-LTB4 + H2O => CoA + H+ + omega-carboxy-trinor-LTB4  (mitochondria)
   Genes: ACOT7 or ACOT2 or BAAT or ACOT4 or ACOT1 or ACOT6
   Evidence: PMID 11673457
   MetaNetX MNXR103963

130. MAR01246, EC 1.1.1.184
   20-COOH-10,11-dihydro-LTB4 + NADP+ => 20-COOH-LTB4 + H+ + NADPH  (peroxisome)
   Genes: DHRS4 or CBR1 or CBR3
   Evidence: PMID 9862787, 8847485
   MetaNetX MNXR103987

131. MAR01251, EC 6.2.1.3
   20-COOH-LTB4 + ATP + CoA <=> 20-CoA-20-oxo-LTB4 + AMP + PPi  (peroxisome)
   Genes: ACSL4 or ACSBG1 or ACSL3 or ACSBG2 or SLC27A2 or ACSL1 or ACSL6 or ACSL5 or MEIKIN
   Evidence: PMID 9784915
   MetaNetX MNXR103965

132. MAR01254, EC 1.3.3.6
   20-CoA-20-oxo-LTB4 + O2 => (18E)-20-oxo-20-CoA-LTB4 + H2O2  (peroxisome)
   Genes: ACOX3 or ACOX1
   Evidence: PMID 12054595
   MetaNetX MNXR103964

133. MAR01256, EC 4.2.1.17
   (18E)-20-oxo-20-CoA-LTB4 + H2O => 20-CoA-20-oxo-18r-hydroxy-LTB4  (peroxisome)
   Genes: HADHA and EHHADH and ECI1 and ECI2
   Evidence: PMID 12054595
   MetaNetX MNXR103966

134. MAR01258, EC 1.1.1.35, 1.1.1.211
   20-CoA-20-oxo-18r-hydroxy-LTB4 + NAD+ => 18,20-dioxo-20-CoA-LTB4 + H+ + NADH  (peroxisome)
   Genes: ACAA1 and EHHADH and HSD17B4
   Evidence: PMID 12054595
   MetaNetX MNXR103967

135. MAR01260, EC 2.3.1.16
   18,20-dioxo-20-CoA-LTB4 + CoA => 18-CoA-18-oxo-dinor-LTB4 + acetyl-CoA  (peroxisome)
   Genes: ACAA1 and MYO5B
   Evidence: PMID 12054595
   MetaNetX MNXR103962

136. MAR01262, EC 3.1.2.2
   18-CoA-18-oxo-dinor-LTB4 + H2O => CoA + H+ + omega-carboxy-trinor-LTB4  (peroxisome)
   Genes: ACOT7 or ACOT2 or BAAT or ACOT4 or ACOT1 or ACOT6
   Evidence: PMID 11673457
   MetaNetX MNXR103963

137. MAR01250, EC 6.2.1.3
   20-COOH-LTB4 + ATP + CoA => 20-CoA-20-oxo-LTB4 + AMP + PPi  (endoplasmic reticulum)
   Genes: ACSL4 or ACSBG1 or ACSL3 or ACSBG2 or SLC27A2 or ACSL1 or ACSL6 or ACSL5 or MEIKIN
   Evidence: PMID 9784915
   MetaNetX MNXR103965 Closed in the default model.

138. MAR01265, EC 6.2.1.3
   10,11-dihydro-LTB4-CoA + AMP + PPi => 10,11-dihydro-LTB4 + ATP + CoA  (endoplasmic reticulum)
   Genes: ACSL4 or ACSBG1 or ACSL3 or ACSBG2 or SLC27A2 or ACSL1 or ACSL6 or ACSL5 or MEIKIN
   Evidence: PMID 9784915
   MetaNetX MNXR103911 Closed in the default model.

139. MAR01235, EC 1.14.13.30
   10,11-dihydro-LTB4 + H+ + NADPH + O2 => 20-OH-10,11-dihydro-LTB4 + H2O + NADP+  (endoplasmic reticulum)
   Genes: CYP4F11 or CYP4F22 or CYP4F2 or CYP4F8 or CYP4F3
   Evidence: PMID 9862787, 8244977
   MetaNetX MNXR103902 Closed in the default model.

140. MAR01237, EC 1.14.13.30
   20-OH-10,11-dihydro-LTB4 + H+ + NADPH + O2 => 10,11-dihydro-20-dihydroxy-LTB4 + H2O + NADP+  (endoplasmic reticulum)
   Genes: CYP4F11 or CYP4F22 or CYP4F2 or CYP4F8 or CYP4F3
   Evidence: PMID 9862787, 8244977
   MetaNetX MNXR103904

141. MAR01239, EC 1.14.13.30
   10,11-dihydro-20-dihydroxy-LTB4 + H+ + NADPH + O2 => 10,11-dihydro-20-trihydroxy-LTB4 + H2O + NADP+  (endoplasmic reticulum)
   Genes: CYP4F11 or CYP4F22 or CYP4F2 or CYP4F8 or CYP4F3
   Evidence: PMID 9862787, 8244977
   MetaNetX MNXR103903

142. MAR01270, EC 1.3.3.6
   10,11-dihydro-LTB4-CoA + O2 => 5(S),12(R)-dihydroxy-eicosa-2,8-trans-6,14-cis-tetraenoyl-CoA + H2O2  (mitochondria)
   Genes: ACOX3 or ACOX1
   Evidence: PMID 11368003, 9862787
   MetaNetX MNXR103909

143. MAR01272, EC 4.2.1.17
   5(S),12(R)-dihydroxy-eicosa-2,8-trans-6,14-cis-tetraenoyl-CoA + H2O => 3(S),5(S),12(R)-trihydroxy-eicosa-8-trans-6,14-cis-trienoyl-CoA  (mitochondria)
   Genes: HADHA and EHHADH and ECHS1
   Evidence: PMID 11368003, 9862787
   MetaNetX MNXR103912

144. MAR01274, EC 1.1.1.35, 1.1.1.211
   3(S),5(S),12(R)-trihydroxy-eicosa-8-trans-6,14-cis-trienoyl-CoA + NAD+ => 3-oxo-5(S),12(R)-dihydroxy-eicosa-8-trans-6,14-cis-trienoyl-CoA + H+ + NADH  (mitochondria)
   Genes: HSD17B10 and HADHA and HADH
   Evidence: PMID 11368003, 9862787
   MetaNetX MNXR103913

145. MAR01276, EC 2.3.1.16, 1.1.1.211
   3-oxo-5(S),12(R)-dihydroxy-eicosa-8-trans-6,14-cis-trienoyl-CoA + CoA => 3(S),10(R)-OH-octadeca-6-trans-4,12-cis-trienoyl-CoA + acetyl-CoA  (mitochondria)
   Genes: HADHA and HADHB and ACAA2
   Evidence: PMID 9862787, 11368003
   MetaNetX MNXR103907

146. MAR01278, EC 3.1.2.2
   3(S),10(R)-OH-octadeca-6-trans-4,12-cis-trienoyl-CoA + H2O => 3(S),10(R)-OH-octadeca-6-trans-4,12-cis-trienoate + CoA + H+  (mitochondria)
   Genes: ACOT7 or ACOT2 or BAAT or ACOT4 or ACOT1 or ACOT6
   Evidence: PMID 11673457
   MetaNetX MNXR103908

147. MAR01271, EC 1.3.3.6
   10,11-dihydro-LTB4-CoA + O2 => 5(S),12(R)-dihydroxy-eicosa-2,8-trans-6,14-cis-tetraenoyl-CoA + H2O2  (peroxisome)
   Genes: ACOX3 or ACOX1
   Evidence: PMID 11368003, 9862787
   MetaNetX MNXR103909

148. MAR01273, EC 4.2.1.17
   5(S),12(R)-dihydroxy-eicosa-2,8-trans-6,14-cis-tetraenoyl-CoA + H2O => 3(S),5(S),12(R)-trihydroxy-eicosa-8-trans-6,14-cis-trienoyl-CoA  (peroxisome)
   Genes: HADHA and EHHADH and ECI1 and ECI2
   Evidence: PMID 11368003, 9862787
   MetaNetX MNXR103912

149. MAR01275, EC 1.1.1.35, 1.1.1.211
   3(S),5(S),12(R)-trihydroxy-eicosa-8-trans-6,14-cis-trienoyl-CoA + NAD+ => 3-oxo-5(S),12(R)-dihydroxy-eicosa-8-trans-6,14-cis-trienoyl-CoA + H+ + NADH  (peroxisome)
   Genes: ACAA1 and EHHADH and HSD17B4
   Evidence: PMID 11368003, 9862787
   MetaNetX MNXR103913

150. MAR01277, EC 2.3.1.16
   3-oxo-5(S),12(R)-dihydroxy-eicosa-8-trans-6,14-cis-trienoyl-CoA + CoA => 3(S),10(R)-OH-octadeca-6-trans-4,12-cis-trienoyl-CoA + acetyl-CoA  (peroxisome)
   Genes: ACAA1 and MYO5B
   Evidence: PMID 9862787, 11368003
   MetaNetX MNXR103907

151. MAR01279, EC 3.1.2.2
   3(S),10(R)-OH-octadeca-6-trans-4,12-cis-trienoyl-CoA + H2O => 3(S),10(R)-OH-octadeca-6-trans-4,12-cis-trienoate + CoA + H+  (peroxisome)
   Genes: ACOT7 or ACOT2 or BAAT or ACOT4 or ACOT1 or ACOT6
   Evidence: PMID 11673457
   MetaNetX MNXR103908

152. MAR01285
   10,11-dihydro-12-epi-LTB4 => 10,11-dihydro-LTB4  (cytosol)
   Evidence: PMID 9862787, 8244977
   MetaNetX MNXR103899 Closed in the default model.

153. MAR01287, EC 1.14.13.34
   H+ + leukotriene E4 + NADPH + O2 => 20-hydroxy-LTE4 + H2O + NADP+  (peroxisome)
   Evidence: PMID 12054595
   KEGG R04256; MetaNetX MNXR103956, MNXR108763

154. MAR01288, EC 1.1.1.1
   20-hydroxy-LTE4 + NAD+ => 20-oxo-LTE4 + H+ + NADH  (peroxisome)
   Genes: ADHFE1 or ADH6 or ADH1A or ADH7 or ADH1B or ADH5 or ADH4 or ADH1C
   Evidence: PMID 12054595
   MetaNetX MNXR103957

155. MAR01289, EC 1.2.1.3
   20-oxo-LTE4 + H2O + NAD+ => 20-COOH-LTE4 + 2 H+ + NADH  (peroxisome)
   Genes: ALDH3A2 or ALDH2 or ALDH1B1 or ALDH9A1 or ALDH7A1
   Evidence: PMID 12054595
   MetaNetX MNXR103958

156. MAR01290, EC 6.2.1.3
   20-COOH-LTE4-CoA + AMP + PPi <=> 20-COOH-LTE4 + ATP + CoA  (peroxisome)
   Genes: ACSL4 or ACSBG1 or ACSL3 or ACSBG2 or SLC27A2 or ACSL1 or ACSL6 or ACSL5 or MEIKIN
   Evidence: PMID 9784915
   MetaNetX MNXR103979

157. MAR01291, EC 1.3.3.6
   20-COOH-LTE4-CoA + O2 => (18E)-20-oxo-20-CoA-LTE4 + H2O2  (peroxisome)
   Genes: ACOX3 or ACOX1
   Evidence: PMID 12054595
   MetaNetX MNXR103978

158. MAR01292, EC 4.2.1.17
   (18E)-20-oxo-20-CoA-LTE4 + H2O => 18(R)-hydroxy-20-oxo-20-CoA-LTE4  (peroxisome)
   Genes: HADHA and EHHADH and ECI1 and ECI2
   Evidence: PMID 12054595
   MetaNetX MNXR103980

159. MAR01293, EC 1.1.1.35, 1.1.1.211
   18(R)-hydroxy-20-oxo-20-CoA-LTE4 + NAD+ => 20-COOH-18-oxo-LTE4-CoA + H+ + NADH  (peroxisome)
   Genes: ACAA1 and EHHADH and HSD17B4
   Evidence: PMID 12054595, 12054595
   MetaNetX MNXR103974

160. MAR01294, EC 2.3.1.16
   20-COOH-18-oxo-LTE4-CoA + CoA => acetyl-CoA + omega-COOH-dinor-LTE4-CoA  (peroxisome)
   Genes: ACAA1 and MYO5B
   Evidence: PMID 12054595
   MetaNetX MNXR103977

161. MAR01295, EC 3.1.2.2
   18-COOH-LTE4 + CoA + H+ <=> H2O + omega-COOH-dinor-LTE4-CoA  (peroxisome)
   Genes: ACOT7 or ACOT2 or BAAT or ACOT4 or ACOT1 or ACOT6
   Evidence: PMID 11673457
   MetaNetX MNXR103976

162. MAR01296, EC 1.3.3.6
   O2 + omega-COOH-dinor-LTE4-CoA => 18-COOH-(16E)-dinor-LTE5-CoA + H2O2  (peroxisome)
   Genes: ACAA1 or ACOX3 or ACOX1 or ACOX2
   Evidence: PMID 12054595
   MetaNetX MNXR103981

163. MAR01297, EC 1.3.1.34
   18-COOH-(15E)-dinor-LTE4-CoA + NADP+ <=> 18-COOH-(16E)-dinor-LTE5-CoA + H+ + NADPH  (peroxisome)
   Genes: DECR1 or DECR2
   Evidence: PMID 12054595
   MetaNetX MNXR103982

164. MAR01298, EC 5.3.3.8
   16e-18-oxo-18-CoA-dinor-LTE4 <=> 18-COOH-(15E)-dinor-LTE4-CoA  (peroxisome)
   Genes: HADHA and EHHADH and ECI1 and ECI2
   Evidence: PMID 12054595

165. MAR01299, EC 4.2.1.17
   16e-18-oxo-18-CoA-dinor-LTE4 + H2O => 16(S)-hydroxy-18-oxo-18-CoA-LTE4  (peroxisome)
   Genes: HADHA and EHHADH and ECI1 and ECI2
   Evidence: PMID 12054595
   MetaNetX MNXR103983

166. MAR01300, EC 1.1.1.35, 1.1.1.211
   16(S)-hydroxy-18-oxo-18-CoA-LTE4 + NAD+ => 16,18-oxo-18-CoA-dinor-LTE4 + H+ + NADH  (peroxisome)
   Genes: ACAA1 and EHHADH and HSD17B4
   Evidence: PMID 12054595, 12054595
   MetaNetX MNXR103975

167. MAR01301, EC 2.3.1.16
   16e-18-oxo-18-CoA-dinor-LTE4 + CoA + H2O => acetyl-CoA + 5 H+ + omega-COOH-tetranor-LTE3-CoA  (peroxisome)
   Genes: ACAA1 and MYO5B

168. MAR01303, EC 1.3.3.6
   3 H+ + O2 + omega-COOH-tetranor-LTE3-CoA => (13E)-tetranor-16-oxo-16-CoA-LTE4 + H2O2  (peroxisome)
   Genes: ACOX3 or ACOX1

169. MAR01304, EC 3.1.2.2
   (13E)-tetranor-16-oxo-16-CoA-LTE4 + H2O => (13E)-tetranor-16-carboxy-LTE4 + CoA + H+  (peroxisome)
   Genes: ACOT7 or ACOT2 or BAAT or ACOT4 or ACOT1 or ACOT6
   Evidence: PMID 11673457
   MetaNetX MNXR103984

Subsystem: Leukotriene metabolism